blankName (saracardoso/Metabolic_Models): Glycosphingolipid biosynthesis-lacto and neolacto series
Organism: Homo sapiens
40 reactions and 25 genes.

1. MAR00859, EC 2.4.1.206
   LacCer pool + UDP-N-acetylglucosamine → H+ + lc3Cer + UDP  (cytosol)
   Genes: B3GNT5
   KEGG R05971; MetaNetX MNXR108924

2. MAR00860, EC 2.4.1.86
   lc3Cer + UDP-galactose → H+ + lc4Cer + UDP  (cytosol)
   Genes: B3GALT2 or B3GALT1 or B3GALT5
   KEGG R06006; MetaNetX MNXR96168

3. MAR00864, EC 2.4.1.69
   GDP-L-fucose + lc4Cer → GDP + H+ + IV2Fuc-Lc4Cer  (cytosol)
   Genes: FUT1 or FUT2
   KEGG R06156; MetaNetX MNXR109021

4. MAR00867, EC 2.4.1.40
   IV2Fuc-Lc4Cer + UDP-N-acetyl-D-galactosamine → H+ + type I A glycolipid + UDP  (cytosol)
   Genes: ABO
   KEGG R06167; MetaNetX MNXR110046

5. MAR00870, EC 2.4.1.65
   GDP-L-fucose + type I A glycolipid → fucacgalfucgalacglcgalgluside heparan sulfate + GDP + H+  (cytosol)
   Genes: FUT5 or FUT6 or FUT3
   KEGG R06162; MetaNetX MNXR110041

6. MAR00868, EC 2.4.1.37
   IV2Fuc-Lc4Cer + UDP-galactose → H+ + type I B glycolipid + UDP  (cytosol)
   Genes: ABO
   KEGG R06168; MetaNetX MNXR109321

7. MAR00873, EC 2.4.1.65
   G00040 + GDP + H+ ⇌ GDP-L-fucose + type I B glycolipid  (cytosol)
   Genes: FUT5 or FUT6 or FUT3
   KEGG R06164; MetaNetX MNXR110043

8. MAR00866, EC 2.4.1.69
   G00038 + GDP-L-fucose → GDP + H+ + type I B glycolipid  (cytosol)
   Genes: FUT1 or FUT2
   KEGG R06170; MetaNetX MNXR110048

9. MAR00878, EC 2.4.1.152, 2.4.1.-
   GDP-L-fucose + sialyl-3-paragloboside → GDP + H+ + IV3NeuAc,III3Fuc-nLc4Cer  (cytosol)
   Genes: FUT9 or FUT7 or FUT4
   KEGG R06075; MetaNetX MNXR99750 Closed in the default model.

10. MAR00883, EC 2.4.1.69
   GDP-L-fucose + paragloboside → GDP + H+ + IV2Fuc-nLc4Cer  (cytosol)
   Genes: FUT1 or FUT2
   KEGG R06024; MetaNetX MNXR99724

11. MAR00884, EC 2.4.1.40
   IV2Fuc-nLc4Cer + UDP-N-acetyl-D-galactosamine → H+ + type II A antigen + UDP  (cytosol)
   Genes: ABO
   KEGG R06187; MetaNetX MNXR110055

12. MAR00885, EC 2.4.1.-
   type II A antigen + UDP-galactose → G00057 + H+ + UDP  (cytosol)
   KEGG R06198; MetaNetX MNXR110063

13. MAR00886, EC 2.4.1.69
   G00057 + GDP-L-fucose → GDP + H+ + type III H glycolipid  (cytosol)
   Genes: FUT1 or FUT2
   KEGG R06031; MetaNetX MNXR109995

14. MAR00887, EC 2.4.1.40
   type III H glycolipid + UDP-N-acetyl-D-galactosamine → H+ + type III A glycolipid + UDP  (cytosol)
   Genes: ABO
   KEGG R06197; MetaNetX MNXR95177

15. MAR00893, EC 2.4.1.152, 2.4.1.65, 2.4.1.-
   GDP-L-fucose + nLc8Cer → G00084 + GDP + H+  (cytosol)
   Genes: FUT5 or FUT6 or FUT3 or FUT9 or FUT4
   KEGG R06039; MetaNetX MNXR110000 Closed in the default model.

16. MAR00894, EC 2.4.1.152, 2.4.1.65, 2.4.1.-
   G00084 + GDP-L-fucose → G00085 + GDP + H+  (cytosol)
   Genes: FUT5 or FUT6 or FUT3 or FUT9 or FUT4
   KEGG R06222; MetaNetX MNXR110077 Closed in the default model.

17. MAR00895, EC 2.4.1.152, 2.4.1.65, 2.4.1.-
   G00085 + GDP-L-fucose → G00086 + GDP + H+  (cytosol)
   Genes: FUT5 or FUT6 or FUT3 or FUT9 or FUT4
   KEGG R06224; MetaNetX MNXR110078 Closed in the default model.

18. MAR00898, EC 2.4.1.69
   GDP-L-fucose + nLc6Cer → GDP + H+ + VI2Fuc-nLc6  (cytosol)
   Genes: FUT1 or FUT2
   KEGG R06035; MetaNetX MNXR109997

19. MAR00899, EC 2.4.1.152, 2.4.1.65, 2.4.1.-
   GDP-L-fucose + VI2Fuc-nLc6 → G00081 + GDP + H+  (cytosol)
   Genes: FUT5 or FUT6 or FUT3 or FUT9 or FUT4
   KEGG R06076; MetaNetX MNXR110017 Closed in the default model.

20. MAR00900, EC 2.4.1.152, 2.4.1.65, 2.4.1.-
   G00081 + GDP-L-fucose → G00082 + GDP + H+  (cytosol)
   Genes: FUT5 or FUT6 or FUT3 or FUT9 or FUT4
   KEGG R06227; MetaNetX MNXR110080 Closed in the default model.

21. MAR00901, EC 2.4.1.37
   UDP-galactose + VI2Fuc-nLc6 → G00083 + H+ + UDP  (cytosol)
   Genes: ABO
   KEGG R06190; MetaNetX MNXR110057

22. MAR00902, EC 2.4.1.40
   UDP-N-acetyl-D-galactosamine + VI2Fuc-nLc6 → G00072 + H+ + UDP  (cytosol)
   Genes: ABO
   KEGG R06193; MetaNetX MNXR110060

23. MAR00903, EC 2.4.1.-
   G00072 + UDP-galactose → G00073 + H+ + UDP  (cytosol)
   KEGG R06192; MetaNetX MNXR110059

24. MAR00904, EC 2.4.1.69
   G00073 + GDP-L-fucose → G00074 + GDP + H+  (cytosol)
   Genes: FUT1 or FUT2
   KEGG R06041; MetaNetX MNXR110001

25. MAR00905, EC 2.4.1.40
   G00074 + UDP-N-acetyl-D-galactosamine → H+ + type IIIAb + UDP  (cytosol)
   Genes: ABO
   KEGG R06191; MetaNetX MNXR110058

26. MAR00908, EC 2.4.1.69
   GDP-L-fucose + iso-nLc8Cer → GDP + H+ + monofucosyllactoisooctaosylceramide  (cytosol)
   Genes: FUT1 or FUT2
   KEGG R06085; MetaNetX MNXR110026

27. MAR00909, EC 2.4.1.69
   GDP-L-fucose + monofucosyllactoisooctaosylceramide → G00079 + GDP + H+  (cytosol)
   Genes: FUT1 or FUT2
   KEGG R06086; MetaNetX MNXR110027

28. MAR00911, EC 2.4.1.152, 2.4.1.65, 2.4.1.-
   GDP-L-fucose + nLc6Cer → GDP + H+ + III3Fuc-nLc6Cer  (cytosol)
   Genes: FUT5 or FUT6 or FUT3 or FUT9 or FUT4
   KEGG R06230; MetaNetX MNXR110081 Closed in the default model.

29. MAR00865, EC 2.4.1.87
   lc4Cer + UDP-galactose → G00038 + H+ + UDP  (cytosol)
   Genes: GBGT1
   KEGG R06169; MetaNetX MNXR110047

30. MAR00875, EC 2.4.1.-
   lc3Cer + UDP-galactose → H+ + paragloboside + UDP  (cytosol)
   Genes: B4GALT1 or B4GALT2 or B4GALT4 or B4GALT3
   KEGG R05977; MetaNetX MNXR96174

31. MAR00876, EC 2.4.99.10
   CMP-N-acetylneuraminate + paragloboside → CMP + H+ + sialyl-3-paragloboside  (cytosol)
   Genes: ST3GAL6
   KEGG R06026; MetaNetX MNXR104552

32. MAR00877, EC 2.4.99.8
   CMP-N-acetylneuraminate + sialyl-3-paragloboside → 3,8-LD1 + CMP + H+  (cytosol)
   Genes: ST8SIA1
   KEGG R06032; MetaNetX MNXR104591

33. MAR00889, EC 2.4.1.149, 2.4.1.-
   paragloboside + UDP-N-acetylglucosamine → H+ + nLc5Cer + UDP  (cytosol)
   Genes: B3GNT2 or B4GAT1 or B3GNT4 or B3GNT3
   KEGG R05975; MetaNetX MNXR109028

34. MAR00890, EC 2.4.1.-
   nLc5Cer + UDP-galactose → H+ + nLc6Cer + UDP  (cytosol)
   Genes: B4GALT1 or B4GALT2 or B4GALT4 or B4GALT3
   KEGG R06033; MetaNetX MNXR109996

35. MAR00891, EC 2.4.1.149, 2.4.1.-
   nLc6Cer + UDP-N-acetylglucosamine → H+ + nLc7Cer + UDP  (cytosol)
   Genes: B3GNT2 or B4GAT1 or B3GNT4 or B3GNT3
   KEGG R05974; MetaNetX MNXR109967 Closed in the default model.

36. MAR00892, EC 2.4.1.-
   nLc7Cer + UDP-galactose → H+ + nLc8Cer + UDP  (cytosol)
   Genes: B3GNT3
   KEGG R06097; MetaNetX MNXR96184 Closed in the default model.

37. MAR00906, EC 2.4.1.150
   nLc6Cer + UDP-N-acetylglucosamine → G00077 + H+ + UDP  (cytosol)
   Genes: GCNT2
   KEGG R06189; MetaNetX MNXR110056

38. MAR00907, EC 2.4.1.-
   G00077 + UDP-galactose → H+ + iso-nLc8Cer + UDP  (cytosol)
   KEGG R06021; MetaNetX MNXR109988

39. MAR00910, EC 2.4.99.10
   CMP-N-acetylneuraminate + nLc6Cer → CMP + H+ + VI3NeuAc-nLc6Cer  (cytosol)
   Genes: ST3GAL6
   KEGG R06037; MetaNetX MNXR109998 Closed in the default model.

40. MAR00912, EC 2.4.1.23
   sphingosine + UDP-galactose ⇌ H+ + psychosine + UDP  (cytosol)
   KEGG R01928; MetaNetX MNXR107235